# Aminobenzoate degradation - Mycobacterium avium subsp. paratuberculosis E1
KEGG pathway mavi00627
Organism: Mycobacterium avium subsp. paratuberculosis E1 (Prokaryotes > Bacteria > Actinomycetota > Mycobacterium)
Projected from a reference pathway through KEGG orthologs, so not all of it need apply to this organism.
Class: Metabolism > Xenobiotics biodegradation and metabolism

[Reactions]
  Benzoyl phosphate => Benzoate. Benzoyl phosphate + H2O <=> Benzoate + Orthophosphate (R01421, EC 3.6.1.7). Catalysed by acylphosphatase: RC58_03980.
  Phenol => 4-Hydroxybenzoate. 4-Hydroxybenzoate <=> Phenol + CO2 (R01238, EC 4.1.1.61). Catalysed by flavin prenyltransferase: RC58_10965.
  Crotonoyl-CoA => (S)-3-Hydroxybutanoyl-CoA. (S)-3-Hydroxybutanoyl-CoA <=> Crotonoyl-CoA + H2O (R03026, EC 4.2.1.17). Catalysed by enoyl-CoA hydratase: RC58_03465, RC58_07540, RC58_13175, RC58_14070.
  Thiobenzamide => Thiobenzamide S-oxide. Thiobenzamide + Oxygen + NADPH + H+ <=> Thiobenzamide S-oxide + NADP+ + H2O (R07836, EC 1.14.13.-). Catalysed by monooxygenase: RC58_18350.
  Thiobenzamide S-oxide => Thiobenzamide S,S-dioxide. Thiobenzamide S-oxide + NADPH + H+ + Oxygen <=> Thiobenzamide S,S-dioxide + NADP+ + H2O (R07837, EC 1.14.13.-). Catalysed by monooxygenase: RC58_18350.
  Benzamide => Benzoate. Benzamide + H2O <=> Benzoate + Ammonia (R05590, EC 3.5.1.4). Catalysed by amidase: RC58_04180, RC58_08395, RC58_16300.
